# Cardiolipin Biosynthesis CL(i-13:0/18:2(9Z,11Z)/24:0/a-25:0) (SMP0324089)

Organism: Mus musculus
Category: Metabolite Pathway / Metabolic

## Description
Cardiolipin (CL) is an important component of the inner mitochondrial membrane where it constitutes about 20% of the total lipid composition. It is essential for the optimal function of numerous enzymes that are involved in mitochondrial energy metabolism (Wikipedia). Cardiolipin biosynthesis occurs mainly in the mitochondria, but there also exists an alternative synthesis route for CDP-diacylglycerol that takes place in the endoplasmic reticulum. This second route may supplement this pathway. All membrane-localized enzymes are coloured dark green in the image. First, dihydroxyacetone phosphate (or glycerone phosphate) from glycolysis is used by the cytosolic enzyme glycerol-3-phosphate dehydrogenase [NAD(+)] to synthesize sn-glycerol 3-phosphate. Second, the mitochondrial outer membrane enzyme glycerol-3-phosphate acyltransferase esterifies an acyl-group to the sn-1 position of sn-glycerol 3-phosphate to form 1-acyl-sn-glycerol 3-phosphate (lysophosphatidic acid or LPA). Third, the enzyme 1-acyl-sn-glycerol-3-phosphate acyltransferase converts LPA into phosphatidic acid (PA or 1,2-diacyl-sn-glycerol 3-phosphate) by esterifying an acyl-group to the sn-2 position of the glycerol backbone. PA is then transferred to the inner mitochondrial membrane to continue cardiolipin synthesis. Fourth, magnesium-dependent phosphatidate cytidylyltransferase catalyzes the conversion of PA into CDP-diacylglycerol. Fifth, CDP-diacylglycerol--glycerol-3-phosphate 3-phosphatidyltransferase synthesizes phosphatidylglycerophosphate (PGP). Sixth, phosphatidylglycerophosphatase and protein-tyrosine phosphatase dephosphorylates PGP to form phosphatidylglycerol (PG). Last, cardiolipin synthase catalyzes the synthesis of cardiolipin by transferring a phosphatidyl group from a second CDP-diacylglycerol to PG. It requires a divalent metal cation cofactor.

## References
PMID 3027100, PMID 3755721, PMID 3015943, PMID 1721057, PMID 16682971, PMID 16141072